MJR8396C (wtscott31/megasphaera-mjr8396c-gem): indole-3-acetate biosynthesis IV (bacteria)
Organism: an organism or community that the file does not name
7 reactions and 1 gene.

1. Acetamide amidohydrolase (rxn00231_c0), EC 3.5.1.4
   H2O + Acetamide => NH3 + Acetate  (cytosol)
   Genes: KQ958176_1_78

2. 2-phenylacetamide amidohydrolase (rxn01843_c0), EC 3.5.1.4
   H2O + H+ + 2-Phenylacetamide => NH3 + PACT  (cytosol)
   Genes: KQ958176_1_78

3. Indole-3-acetamide amidohydrolase (rxn02222_c0), EC 3.5.1.4
   H2O + Indole-3-acetamide => NH3 + Indoleacetate  (cytosol)
   Genes: KQ958176_1_78

4. 4-Guanidinobutanamide amidohydrolase (rxn02275_c0), EC 3.5.1.4
   H2O + 4-Guanidinobutanamide => NH3 + 4-Guanidinobutanoate  (cytosol)
   Genes: KQ958176_1_78

5. AMID5 (rxn03839_c0), EC 3.5.1.4
   H2O + Acrylamide => NH3 + Acrylate  (cytosol)
   Genes: KQ958176_1_78

6. Acylamide aminohydrolase (rxn03869_c0), EC 3.5.1.4
   H2O + Benzamide => NH3 + Benzoate  (cytosol)
   Genes: KQ958176_1_78

7. Monocarboxylic acid amide amidohydrolase (rxn06522_c0), EC 3.5.1.4
   H2O + Monocarboxylic acid amide => NH3 + Carboxylic acid  (cytosol)
   Genes: KQ958176_1_78